One subsystem of blankName (saracardoso/Metabolic_Models), a genome-scale metabolic model of Homo sapiens: 8 reactions and 7 genes.

1. MAR03027
   L-carnitine [cytosol] + malonyl-carnitin [peroxisome] => L-carnitine [peroxisome] + malonyl-carnitin [cytosol]
   Evidence: PMID 14598172, 18406340, 6361812, 8132483, 1735445, 1988962, 2351134, 2355017, 7892212 Closed in the default model.

2. MAR03029
   L-carnitine [cytosol] + O-acetylcarnitine [peroxisome] <=> L-carnitine [peroxisome] + O-acetylcarnitine [cytosol]
   Genes: CRAT
   Evidence: PMID 14598172, 1735445, 18406340, 1988962, 2351134, 2355017, 6361812, 7892212, 8132483

3. MAR03030, EC 2.3.1.7
   CoA + O-acetylcarnitine <=> acetyl-CoA + L-carnitine  (peroxisome)
   Genes: CRAT
   Evidence: PMID 2351134, 12562770, 14598172, 2351134, 6361812, 8132483

4. MAR03033
   L-carnitine [cytosol] + L-octanoylcarnitine [peroxisome] <=> L-carnitine [peroxisome] + L-octanoylcarnitine [cytosol]
   Genes: SLC25A20 or SLC25A29
   Evidence: PMID 14598172, 18406340, 6361812, 8132483, 1735445, 1988962, 2351134, 2355017, 7892212

5. MAR03034, EC 2.3.1.137
   CoA + L-octanoylcarnitine <=> L-carnitine + octanoyl-CoA  (peroxisome)
   Genes: CROT
   Evidence: PMID 1735445, 1988962, 2355017, 6361812, 7892212

6. MAR03035
   L-carnitine [cytosol] + O-propanoylcarnitine [peroxisome] <=> L-carnitine [peroxisome] + O-propanoylcarnitine [cytosol]
   Genes: SLC25A20 or SLC25A29

7. MAR03037, EC 2.3.1.137
   CoA + O-propanoylcarnitine <=> L-carnitine + propanoyl-CoA  (peroxisome)
   Genes: CRAT
   Evidence: PMID 2351134, 12562770

8. MAR03028, EC 2.3.1.21
   CoA + malonyl-carnitin => L-carnitine + malonyl-CoA  (peroxisome)
   Genes: CPT1A or CPT1C or CPT1B
   Evidence: PMID 1735445, 1988962, 2355017, 6361812, 7892212 Closed in the default model.

Genes: CPT1A, CPT1C, CPT1B, CRAT, SLC25A20, SLC25A29, CROT

Subsystem: Carnitine shuttle (peroxisomal)